A KEGG organism pathway
Organism: Flavobacterium sp. CLA17 (Prokaryotes > Bacteria > Bacteroidota > Flavobacterium)
The steps and any description are KEGG's general ones. This genome's genes are matched to them by orthology.
Only part of this genome's gene assignments is listed here.

Genes:
  HAV12_021145: glycoside hydrolase family 30 protein [K01201; EC 3.2.1.45]

This pathway is Cornified envelope formation - Flavobacterium sp. CLA17.
KEGG pathway flav04382
Class: Organismal Systems > Development and regeneration
